One subsystem of AGORA2 Enterobacter aerogenes KCTC 2190, a genome-scale metabolic model of Enterobacter aerogenes KCTC 2190, version 2.01: 14 reactions and 8 genes.

reaction | equation | compartment | EC | gene rule | PMID
1-deoxy-D-xylulose 5-phosphate synthase | Glyceraldehyde 3-phosphate + H+ + Pyruvate -> CO2 + 1-deoxy-D-xylulose 5-phosphate | cytosol | 4.1.3.37 | 1028307.3.2507.peg | -
1-deoxy-D-xylulose reductoisomerase, reversible | 1-deoxy-D-xylulose 5-phosphate + H+ + NADPH <-> 2-C-methyl-D-erythritol 4-phosphate + NADP+ | cytosol | 1.1.1.267 | g.55.peg.1712 | -
2-C-methyl-D-erythritol 4-phosphate cytidylyltransferase | 2-C-methyl-D-erythritol 4-phosphate + CTP + H+ -> 4-(cytidine 5-diphospho)-2-C-methyl-D-erythritol + Diphosphate | cytosol | 2.7.7.60 | g.55.peg.2012 | -
4-(cytidine 5-diphospho)-2-C-methyl-D-erythritol kinase | 4-(cytidine 5-diphospho)-2-C-methyl-D-erythritol + ATP -> 2-phospho-4-(cytidine 5-diphospho)-2-C-methyl-D-erythritol + ADP + H+ | cytosol | 2.7.1.148 | g.55.peg.2930 | -
2-C-methyl-D-erythritol 2,4-cyclodiphosphate synthase | 2-phospho-4-(cytidine 5-diphospho)-2-C-methyl-D-erythritol -> 2-C-methyl-D-erythritol 2,4-cyclodiphosphate + CMP | cytosol | 4.6.1.12 | g.55.peg.2743 | -
2C-methyl-D-erythritol 2,4 cyclodiphosphate dehydratase | 2-C-methyl-D-erythritol 2,4-cyclodiphosphate + NADH -> 1-hydroxy-2-methyl-2-(E)-butenyl 4-diphosphate + H2O + NAD+ | cytosol | 1.17.7.1 | g.55.peg.416 | -
1-hydroxy-2-methyl-2-(E)-butenyl 4-diphosphate reductase (dmpp) | 1-hydroxy-2-methyl-2-(E)-butenyl 4-diphosphate + H+ + NADH -> Dimethylallyl diphosphate + H2O + NAD+ | cytosol | 1.17.1.2 | g.55.peg.1919 | -
4-hydroxy-3-methylbut-2-enyl diphosphate reductase (NADP), reversible | 1-hydroxy-2-methyl-2-(E)-butenyl 4-diphosphate + H+ + NADPH <-> Dimethylallyl diphosphate + H2O + NADP+ | cytosol | 1.17.1.2 | g.55.peg.1919 | -
1-hydroxy-2-methyl-2-(E)-butenyl 4-diphosphate reductase (ipdp) | 1-hydroxy-2-methyl-2-(E)-butenyl 4-diphosphate + H+ + NADH -> H2O + Isopentenyl diphosphate + NAD+ | cytosol | 1.17.1.2 | g.55.peg.1919 | -
geranylgeranyltranstransferase | 2-trans,6-trans,10-trans-geranylgeranyl diphosphate(3-) + Isopentenyl diphosphate -> all-trans-Pentaprenyl diphosphate + Diphosphate | cytosol | 2.5.1.81 | g.55.peg.4735 | -
trans-pentaprenyltranstransferase | Isopentenyl diphosphate + all-trans-Pentaprenyl diphosphate -> all-trans-Hexaprenyl diphosphate + Diphosphate | cytosol | 2.5.1.90 | g.55.peg.4735 | -
trans-hexaprenyltranstransferase | all-trans-Hexaprenyl diphosphate + Isopentenyl diphosphate -> all-trans-Heptaprenyl diphosphate + Diphosphate | cytosol | 2.5.1.30 | g.55.peg.4735 | -
all-trans-Heptaprenyltransferase | all-trans-Heptaprenyl diphosphate + Isopentenyl diphosphate -> all-trans-Octaprenyl diphosphate + Diphosphate | cytosol | 2.5.1.90 | g.55.peg.4735 | -
isopentenyl-diphosphateNAD(P)+ oxidoreductase | 1-hydroxy-2-methyl-2-(E)-butenyl 4-diphosphate + H+ + NADPH -> H2O + Isopentenyl diphosphate + NADP+ | cytosol | 1.17.1.2 | g.55.peg.1919 | -

Subsystem: Terpenoid backbone biosynthesis